2702.484 (emmamglass/bacterialvaginosis_interactions): Peptidoglycan biosynthesis
Organism: Gardnerella vaginalis
8 reactions and 6 genes.
The model file names no subsystems; reactions are grouped by the subsystem or pathway that their identifiers have in BiGG, VMH, KEGG or MetaCyc, so a group may be only a fragment of its pathway.
Gene identifiers with a prefix, such as slu:KE3_1649, appear to be sequence matches in KEGG and can belong to other species.

1. Undecaprenyl-diphosphate phosphohydrolase (rxn03901_c), EC 3.6.1.27
   Bactoprenyl diphosphate + H2O → Undecaprenylphosphate + Phosphate + 2 H+  (cytosol)
   Genes: slu:KE3_1649

2. Udpmurac(Oyl-L-Ala-D-Gamma-Glu-L-Lys-D-Ala-D-Ala):Undecaprenyl-Phosphate Phospho-N-Acetylmuramoyl-Pentapeptide-Transferase (rxn03903_c), EC 2.7.8.13
   UDPMurAc(oyl-L-Ala-D-gamma-Glu-L-Lys-D-Ala-D-Ala) + Undecaprenylphosphate ⇌ MurAc(oyl-L-Ala-D-gamma-Glu-L-Lys-D-Ala-D-Ala)-diphospho- undecaprenol + UMP  (cytosol)
   Genes: gva:HMPREF0424_1104

3. Udp-N-Acetylmuramoyl-L-Alanyl-Gamma-D-Glutamyl-Meso-2,6-Diaminopimeloyl-D-Alanyl-D-Alanine:Undecaprenyl-Phosphate Phospho-N-Acetylmuramoyl-Pentapeptide-Transferase (rxn03904_c), EC 2.7.8.13
   Undecaprenylphosphate + UDP-N-acetylmuramoyl-L-alanyl-D-glutamyl-6-carboxy-L-lysyl-D-alanyl- D-alanine ⇌ UMP + Undecaprenyl-diphospho-N-acetylmuramoyl-L-alanyl-D-glutamyl-meso-2-6-diaminopimeloyl-D-alanyl-D-alanine  (cytosol)
   Genes: gva:HMPREF0424_1104

4. Udp-N-Acetyl-D-Glucosamine:Undecaprenyl-Diphospho-N-Acetylmuramoyl-L-Alanyl-Gamma-D-Glutamyl-Meso-2,6-Diaminopimeloyl-D-Alanyl-D-Alanine 4-Beta-N-Acetylglucosaminlytransferase (rxn03408_c), EC 2.4.1.227
   Undecaprenyl-diphospho-N-acetylmuramoyl-L-alanyl-D-glutamyl-meso-2-6-diaminopimeloyl-D-alanyl-D-alanine + UDP-N-acetylglucosamine ⇌ Undecaprenyl-diphospho-N-acetylmuramoyl--N-acetylglucosamine-L-ala-D-glu-meso-2-6-diaminopimeloyl-D-ala-D-ala + UDP  (cytosol)
   Genes: lxy:O159_16300 or gva:HMPREF0424_1101

5. Udp-N-Acetyl-D-Glucosamine:N-Acetyl-Alpha-D-Muramyl(Oyl-L-Ala-Gamma-D-Glu-L-Lys-D-Ala-D-Ala)-Diphosphoundecaprenol 4-Beta-N-Acetylglucosaminlytransferase (rxn03933_c), EC 2.4.1.227
   MurAc(oyl-L-Ala-D-gamma-Glu-L-Lys-D-Ala-D-Ala)-diphospho- undecaprenol + UDP-N-acetylglucosamine ⇌ Undecaprenyl-diphospho-N-acetylmuramoyl-(N-acetylglucosamine)-L-alanyl-gamma-D-glutamyl-L-lysyl-D-alanyl-D-alanine + UDP  (cytosol)
   Genes: lxy:O159_16300 or gva:HMPREF0424_1101

6. Udp-N-Acetylmuramoyl-L-Alanyl-D-Glutamyl-L-Lysine:Alanyl-D-Alanine Ligase (Adp-Forming) (rxn03140_c), EC 6.3.2.10
   UDP-N-acetylmuramoyl-L-alanyl-D-glutamyl-L-lysine + ATP + Ala-Ala ⇌ UDP-N-acetylmuramoyl-L-alanyl-D-glutamyl-L-lysyl-D-alanyl-D-alanine + ADP + Phosphate + H+  (cytosol)
   Genes: slac:SKTS_14590 or gva:HMPREF0424_1105

7. UDP-N-acetylmuramoyl-L-alanyl-D-glutamate:L-lysine ligase (rxn02010_c), EC 6.3.2.7
   ATP + L-Lysine + UDP-N-acetylmuramoyl-L-alanyl-D-glutamate → UDP-N-acetylmuramoyl-L-alanyl-gamma-D-glutamyl-L-lysine + ADP + Phosphate + H+  (cytosol)

8. UDP-N-acetylmuramoyl-L-alanyl-D-glutamyl-L-lysine:alanyl-D-alanine (rxn03141_c), EC 6.3.2.10
   UDP-N-acetylmuramoyl-L-alanyl-gamma-D-glutamyl-L-lysine + ATP + Ala-Ala → UDPMurAc(oyl-L-Ala-D-gamma-Glu-L-Lys-D-Ala-D-Ala) + ADP + Phosphate + H+  (cytosol)

Genes: slu:KE3_1649, lxy:O159_16300, gva:HMPREF0424_1101, slac:SKTS_14590, gva:HMPREF0424_1105, gva:HMPREF0424_1104